GCF_020709235.1 (pascalaldo/bigg_models_data), a genome-scale metabolic model of an organism or community that the file does not name: subsystems with one or two reactions
The model file names no subsystems; reactions are grouped by the subsystem or pathway that their identifiers have in BiGG, VMH, KEGG or MetaCyc, so a group may be only a fragment of its pathway.

Alternate Carbon
- H+ + L-Lactaldehyde + NADPH ⇌ 1,3-Propanediol + NADP+ in the cytosol. 1,3-propanediol dehydrogenase, encoded by CLOINNGCF_020709235_17050.

Fatty Acid Metabolism
- 2 trans 4 cis decadienoyl CoA + H+ + NADPH → Trans-Dec-2-enoyl-CoA + NADP+ in the cytosol. 2 4 dienoyl CoA reductase, encoded by CLOINNGCF_020709235_12095.

Pantothenate and CoA biosynthesis
- 2-Dehydropantoate ⇌ 3-Methyl-2-oxobutanoate + Formaldehyde in the cytosol. 2-dehydropantoate formaldehyde-lyase (3-methyl-2-oxobutanoate-forming) (EC 2.1.2.11, 4.1.2.12), no gene assigned.

Aromatic Acid Breakdown
- 4-Hydroxyphenylacetaldehyde + H2O + NAD+ ⇌ 4-Hydroxyphenylacetate + 2 H+ + NADH in the cytosol. Aldehyde dehydrogenase  4 hydroxyphenylacetaldehyde  NAD (EC 1.2.1.53), encoded by CLOINNGCF_020709235_05490.

Energy Production and Conversion
- H2O + Salicin 6-phosphate ⇌ 2-(Hydroxymethyl)phenol + Beta D glucose 6 phosphate in the cytosol. Salicin 6-phosphate glucohydrolase, encoded by CLOINNGCF_020709235_07055.
- Glyceraldehyde 3-phosphate + NAD+ + Phosphate → 3-Phospho-D-glyceroyl phosphate + NADH + H+ in the cytosol. Glyceraldehyde-3-phosphate dehydrogenase, encoded by CLOINNGCF_020709235_02460.

Riboflavin metabolism
- FMN C17H19N4O9P + H2O → Phosphate + Riboflavin C17H20N4O6 in the cytosol. Acid phosphatase (FMN) (EC 3.1.3.102, 3.1.3.2), encoded by CLOINNGCF_020709235_11130 or CLOINNGCF_020709235_12520 or CLOINNGCF_020709235_14355.

Alternate Carbon, Butanediol Metabolism
- R Acetoin + CoA + NAD+ → Acetaldehyde + Acetyl-CoA + H+ + NADH in the cytosol. Acetoin dehydrogenase, encoded by CLOINNGCF_020709235_06260 or CLOINNGCF_020709235_14520.

aminophosphonate metabolism
- 2-Aminoethylphosphonate + Pyruvate → Phosphonoacetaldehyde + L-Alanine + H+ in the cytosol. 2 aminoethylphosphonate pyruvate transaminase (EC 2.6.1.37), encoded by CLOINNGCF_020709235_16415.
- Phosphonoacetaldehyde + H2O → Acetaldehyde + Phosphate in the cytosol. Phosphonoacetaldehyde hydrolase (EC 3.11.1.1), encoded by CLOINNGCF_020709235_16415.

Coenzymes and prosthetic groups
- 5-amino-1-(5-phospho-D-ribosyl)imidazole + H2O → 4-Amino-5-hydroxymethyl-2-methylpyrimidine + Glycolaldehyde + 0.5 O2 + Phosphate in the cytosol. 4 amino 5 hydroxymethyl 2 methylpyrimidine synthetase, encoded by CLOINNGCF_020709235_07620.

Purine metabolism (De novo)
- 5-amino-1-(5-phospho-D-ribosyl)imidazole + ATP + CO2 + H2O → 5-amino-1-(5-phospho-D-ribosyl)imidazole-4-carboxylate + ADP + 2 H+ + Phosphate in the cytosol. Phosphoribosylaminoimidazole carboxylase  ATP dependent, encoded by CLOINNGCF_020709235_03110.

IMP Biosynthesis
- 5-amino-1-(5-phospho-D-ribosyl)imidazole + CO2 ⇌ 5-amino-1-(5-phospho-D-ribosyl)imidazole-4-carboxylate + H+ in the cytosol. Phosphoribosylaminoimidazole carboxylase (EC 4.1.1.21), encoded by CLOINNGCF_020709235_03110.

Vitamin B12 and protoheme metabolism
- S-Adenosyl-L-methionine + 7 H+ + Uroporphyrinogen III → S-Adenosyl-L-homocysteine + Precorrin-1 in the cytosol. SAMU3, encoded by CLOINNGCF_020709235_01260.
- S-Adenosyl-L-methionine + Precorrin-1 → S-Adenosyl-L-homocysteine + Dihydrosirohydrochlorin + 8 H+ in the cytosol. ALMPC, encoded by CLOINNGCF_020709235_01260.

Cofactor and Prosthetic Group Biosynthesis, Pantothenate and CoA Biosynthesis
- ATP + H+ + Pantetheine 4'-phosphate → Dephospho-CoA + Diphosphate in the cytosol. ATP:pantetheine-4'-phosphate adenylyltransferase (EC 2.7.7.3), encoded by CLOINNGCF_020709235_01365.

Aromatic Compound degradation
- CoA + 4 H+ + O-Succinylbenzoyl-CoA ⇌ Benzoyl-CoA + Succinyl-CoA in the cytosol. Benzoylsuccinyl-CoA thiolase, no gene assigned.
- Benzoate + 4 H+ + Succinyl-CoA ⇌ Benzoyl-CoA + Succinate in the cytosol. Succinyl:benzoate CoA transferase, no gene assigned.

Lysine degradation
- Acetoacetate + Butanoyl-CoA → Acetoacetyl-CoA + Butyrate (n-C4:0) in the cytosol. BUTCT2, no gene assigned.

ROS Detoxification
- 2 Hydrogen peroxide → 2 H2O + O2 in the cytosol. Catalase (EC 1.11.1.21, 1.11.1.6), encoded by CLOINNGCF_020709235_15720.
- 2 H+ + 2 Superoxide anion → Hydrogen peroxide + O2 in the cytosol. Superoxide dismutase (EC 1.15.1.1), encoded by CLOINNGCF_020709235_05990.

Alternate Carbon and Nitrogen source, Amines and Polyamines Metabolism
- Choline sulfate + H2O → Choline + H+ + Sulfate in the cytosol. CHOLINE-SULFATASE-RXN (EC 3.1.6.6), encoded by CLOINNGCF_020709235_01975.
- Putrescine + Pyruvate → 4-Aminobutanal + L-Alanine in the cytosol. Putrescine Transaminase  pyruvate, no gene assigned.

Folate biosynthesis
- Dihydroneopterin → 2 Amino 4 hydroxy 6 hydroxymethyl 7 8 dihydropteridine + Glycolaldehyde in the cytosol. Dihydroneopterin aldolase, no gene assigned.
- 2 Amino 4 hydroxy 6 hydroxymethyl 7 8 dihydropteridine + 4-Aminobenzoate → Dihydropteroate + H2O in the cytosol. Dihydropteroate synthase, no gene assigned.

Energy Metabolism
- FADH2 + Menaquinone 8 → FAD + Menaquinol 8 in the cytosol. Menaquinone:FAD oxidoreductase, encoded by CLOINNGCF_020709235_17575.

Transport, solvent extrusion
- Formaldehyde [cytosol] + H+ [periplasm] → Formaldehyde [periplasm] + H+ [cytosol]. Formaldehyde extrusion  pp, encoded by CLOINNGCF_020709235_17380.

Phosphate and sulfur
- Ethanesulfonate + Flavin mononucleotide reduced C17H21N4O9P + O2 → Acetaldehyde + FMN C17H19N4O9P + H2O + H+ + Sulfite in the cytosol. FMN dependent monooxygenase  ethanesulfonate, no gene assigned.

Iron uptake and metabolism
- Iron (Fe3+) + Pyoverdine P putida specific ⇌ Ferrypyoverdine P putida KT2440 specific in the extracellular space. Ferripyoverdine complex formation  P putida KT2440 specific, spontaneous (no gene).

Membrane bioenergetics
- FMN C17H19N4O9P + H+ + NADPH → Flavin mononucleotide reduced C17H21N4O9P + NADP+ in the cytosol. FMN reductase  NADPH dependent, encoded by CLOINNGCF_020709235_02920.

Oxidoreduction of electron transfer metabolites
- Oxidized ferredoxin + Hydrogen → Reduced ferredoxin + 2 H+ in the cytosol. FNRR3, encoded by CLOINNGCF_020709235_05495 or CLOINNGCF_020709235_12710.
- 4.5 H+ [cytosol] + NADH [cytosol] + Ubiquinone-8 [cytosol] → 3.5 H+ [extracellular space] + NAD+ [cytosol] + Ubiquinol-8 [cytosol]. NADH dehydrogenase (ubiquinone-8 & 3.5 protons) (EC 1.6.5.3), encoded by CLOINNGCF_020709235_09410.

Cholesterol metabolism
- Farnesyl diphosphate + Isopentenyl diphosphate → Geranylgeranyl diphosphate + Diphosphate in the cytosol. Farnesyltranstransferase (EC 2.5.1.29), encoded by CLOINNGCF_020709235_00330.

Alternate Carbon source
- D Galactosamine C6H13NO5 [periplasm] + Phosphoenolpyruvate [cytosol] → D Galactosamine 6 phosphate C6H14NO8P [cytosol] + Pyruvate [cytosol]. D Galactosamine transport via PEPPyr  periplasm, encoded by CLOINNGCF_020709235_02525 and CLOINNGCF_020709235_09820 and CLOINNGCF_020709235_09825.
- D Galactosamine 6 phosphate C6H14NO8P + H2O → Ammonium + D-Tagatose 6-phosphate in the cytosol. N Acetyl D Galactosamine 6 phosphate isomerase (EC 5.3.1.-), encoded by CLOINNGCF_020709235_09830.

Putative Transporters
- 4-Aminobutanoate [cytosol] + L-Glutamate [extracellular space] ⇌ 4-Aminobutanoate [extracellular space] + L-Glutamate [cytosol]. 4-aminobutyrate/glutamate antiport, encoded by CLOINNGCF_020709235_03660.

Glyoxylate Metabolism
- ATP + (R)-Glycerate → 3-Phospho-D-glycerate + ADP + H+ in the cytosol. Glycerate kinase (EC 2.7.1.31), encoded by CLOINNGCF_020709235_10100 or CLOINNGCF_020709235_14690.
- Glyoxylate + H+ + NADH → Glycolate + NAD+ in the cytosol. Glycolate dehydrogenase (NAD) (EC 1.1.1.26, 1.1.1.29, 1.1.1.79), encoded by CLOINNGCF_020709235_09940.

Glutathione metabolism
- Reduced glutathione + H2O → Cys Gly + L-Glutamate in the cytosol. Glutathione hydralase (periplasmic) (EC 3.4.19.13), encoded by CLOINNGCF_020709235_19170.

Nitrite metabolism
- 2 H+ + Hydroxylamine + NADH ⇌ H2O + NAD+ + Ammonium in the cytosol. Hydroxylamine reductase (EC 1.7.1.10, 1.7.99.1), encoded by CLOINNGCF_020709235_04205.

Glyoxylate and dicarboxylate metabolism
- (R)-3-Hydroxybutyryl-CoA ⇌ Crotonoyl-CoA + H2O in the cytosol. (3R)-3-Hydroxybutanoyl-CoA hydro-lyase (EC 4.2.1.55), encoded by CLOINNGCF_020709235_17585.
- Glyoxylate + L-Serine ⇌ Glycine + Hydroxypyruvate in the cytosol. Serine-glyoxilate aminotransferase (EC 2.6.1.45), encoded by CLOINNGCF_020709235_05650.

Citrate cycle (TCA cycle)
- Isocitrate + NAD+ ⇌ 2-Oxoglutarate + CO2 + NADH in the cytosol. Isocitrate dehydrogenase (NAD) (EC 1.1.1.286, 1.1.1.41), encoded by CLOINNGCF_020709235_10465.

Polyprenyl Metabolism
- Geranylgeranyl diphosphate + 7 Isopentenyl diphosphate + H+ → 7 Diphosphate + Undecaprenyl diphosphate in the cytosol. IPDPUDCT, no gene assigned.

Amino acid metabolism: Valine, Leucine and Isoleucine biosynthesis
- (S)-2-Aceto-2-hydroxybutanoate → (R)-3-Hydroxy-3-methyl-2-oxopentanoate in the cytosol. Ketol-acid reductoisomerase, encoded by CLOINNGCF_020709235_04670.
- (R)-3-Hydroxy-3-methyl-2-oxopentanoate + H+ + NADPH → (R)-2,3-Dihydroxy-3-methylpentanoate + NADP+ in the cytosol. Ketol-acid reductoisomerase, (R)-2,3-Dihydroxy-3-methylpentanoate forming, encoded by CLOINNGCF_020709235_04670.

Fatty acid synthesis
- Acetyl-CoA + 22 H+ + 8 Malonyl CoA + 15 NADPH → 8 CO2 + 9 CoA + 7 H2O + 15 NADP+ + Octadecenoate (n-C18:1) in the cytosol. B-ketoacyl synthetase (n-C18:1), encoded by (CLOINNGCF_020709235_13615 and CLOINNGCF_020709235_13620 and CLOINNGCF_020709235_13625) or (CLOINNGCF_020709235_13610 and CLOINNGCF_020709235_13615 and CLOINNGCF_020709235_13620 and CLOINNGCF_020709235_13625).

Terpenoid backbone biosynthesis
- 2-C-methyl-D-erythritol 2,4-cyclodiphosphate + Reduced ferredoxin + H+ ⇌ Oxidized ferredoxin + 1-hydroxy-2-methyl-2-(E)-butenyl 4-diphosphate + H2O in the cytosol. MECDPDH4E, encoded by CLOINNGCF_020709235_00125.

Methylglyoxal Metabolism
- Dihydroxyacetone phosphate → Methylglyoxal + Phosphate in the cytosol. Methylglyoxal synthase (EC 4.2.3.3), spontaneous (no gene).

Inositol phosphate metabolism
- D-Glucose 6-phosphate → 1D-myo-Inositol 1-phosphate in the cytosol. Myo Inositol 1 phosphate synthase (EC 5.5.1.4), no gene assigned.

Mannitol Metabolism
- D-Mannitol + NAD+ → D-Fructose + H+ + NADH in the cytosol. Mannitol dehydrogenase (fructose) (EC 1.1.1.11, 1.1.1.67), encoded by CLOINNGCF_020709235_07070.
- D-Mannitol + NAD+ ⇌ H+ + D-Mannose + NADH in the cytosol. Mannitol dehydrogenase (EC 1.1.1.255), encoded by CLOINNGCF_020709235_07070.

Sulfur metabolism
- Methanethiol + 3 H2O + 3 NADP+ ⇌ 4 H+ + Methanesulfonate + 3 NADPH in the cytosol. Metanesulfonate reductase  NADPH2 (EC 1.8.2.2), no gene assigned.

Cofactor biosynthesis: Folate biosynthesis
- 2 H+ + 5,10-Methylenetetrahydrofolate + NADPH → 5-Methyltetrahydrofolate + NADP+ in the cytosol. 5, 10 methylenetetrahydrofolate reductase NADPH (EC 1.5.1.20), encoded by CLOINNGCF_020709235_09060.

beta-Alanine metabolism
- L-Carnosine + H2O → Beta-Alanine + L-Histidine in the cytosol. Nalpha-(beta-alanyl)-L-histidine hydrolase IR, encoded by CLOINNGCF_020709235_08635.

Other
- H+ + Ammonia ⇌ Ammonium in the cytosol. Ammomnium proton dissociation, spontaneous (no gene).

Biomass and maintenance functions
- ATP + H2O → ADP + H+ + Phosphate in the cytosol. Nucleoside-triphosphatase (ATP) (EC 3.6.1.15, 3.6.1.3, 3.6.1.5, 3.6.1.8, 3.6.3.1, 3.6.3.10, 3.6.3.11, 3.6.3.12, 3.6.3.14, 3.6.3.15, 3.6.3.16, 3.6.3.17, 3.6.3.18, 3.6.3.19, 3.6.3.2, 3.6.3.20, 3.6.3.21, 3.6.3.22, 3.6.3.23, 3.6.3.24, 3.6.3.25, 3.6.3.26, 3.6.3.27, 3.6.3.28, 3.6.3.29, 3.6.3.3, 3.6.3.30, 3.6.3.31, 3.6.3.32, 3.6.3.33, 3.6.3.34, 3.6.3.35, 3.6.3.36, 3.6.3.37, 3.6.3.38, 3.6.3.39, 3.6.3.4, 3.6.3.40, 3.6.3.41, 3.6.3.42, 3.6.3.43, 3.6.3.44, 3.6.3.46, 3.6.3.47, 3.6.3.48, 3.6.3.49, 3.6.3.5, 3.6.3.50, 3.6.3.51, 3.6.3.52, 3.6.3.53, 3.6.3.54, 3.6.3.6, 3.6.3.7, 3.6.3.8, 3.6.3.9, 3.6.4.1, 3.6.4.10, 3.6.4.11, 3.6.4.12, 3.6.4.13, 3.6.4.2, 3.6.4.3, 3.6.4.4, 3.6.4.5, 3.6.4.6, 3.6.4.7, 3.6.4.8, 3.6.4.9), encoded by CLOINNGCF_020709235_11375.
- ATP + H2O → ADP + H+ + Phosphate in the cytosol. ATP maintenance requirement (EC 3.6.1.15, 3.6.1.3, 3.6.1.5), no gene assigned.

TCA cycle
- ATP + Bicarbonate + Pyruvate → ADP + H+ + Oxaloacetate + Phosphate in the cytosol. Pyruvate carboxylase (EC 6.4.1.1), encoded by CLOINNGCF_020709235_13390 or CLOINNGCF_020709235_17645.

Vitamins and Cofactor Biosynthesis
- D-4'-Phosphopantothenate + CTP + L-Cysteine → N-((R)-4-Phosphopantothenoyl)-L-cysteine + CDP + H+ + Phosphate in the cytosol. Phosphopantothenate-cysteine ligase (EC 6.3.2.5), encoded by CLOINNGCF_020709235_13705.

CoA Biosynthesis
- D-4'-Phosphopantothenate + ATP + L-Cysteine → N-((R)-4-Phosphopantothenoyl)-L-cysteine + AMP + H+ + Diphosphate in the cytosol. 4'-Phosphopantothenate:L-cysteine ligase (EC 6.3.2.5), encoded by CLOINNGCF_020709235_13705.

Translation
- Alpha-D-Ribose 5-phosphate + Uracil → H2O + Pseudouridine 5 phosphate in the cytosol. Pseudouridylate synthase, encoded by CLOINNGCF_020709235_10605.

Raffinose Metabolism
- H2O + Raffinose → D-Fructose + Melibiose in the cytosol. Raffinose hydrolyzing enzyme (EC 3.2.1.26), encoded by CLOINNGCF_020709235_12765.

Thiamine metabolism
- H2O + Thiamin monophosphate → Phosphate + Thiamin in the cytosol. Thiamin phosphatase (EC 3.1.3.2), no gene assigned.

Tryptophan metabolism
- 2-Oxoglutarate + L-Tryptophan ⇌ L-Glutamate + Indolepyruvate in the cytosol. Tryptophan transaminase (EC 2.6.1.27), encoded by CLOINNGCF_020709235_17990.

Aminosugar metabolism
- H2O + UDP-N-acetyl-D-glucosamine ⇌ N-Acetyl-D-mannosamine + H+ + UDP in the cytosol. UDP-N-acetyl-D-glucosamine 2-epimerase (Hydrolysis) (EC 3.2.1.183, 5.1.3.14, 5.1.3.7), encoded by CLOINNGCF_020709235_11470.
- UDP-N-acetyl-D-glucosamine ⇌ UDP-N-acetyl-D-galactosamine in the cytosol. UDP-N-acetylglucosamine 4-epimerase (EC 5.1.3.2, 5.1.3.7), encoded by CLOINNGCF_020709235_11470.

Amino sugar and nucleotide sugar metabolism
- H+ + NADH + UDP-N-acetyl-3-O-(1-carboxyvinyl)-D-glucosamine → NAD+ + UDP-N-acetylmuramate in the cytosol. UAGHD, encoded by CLOINNGCF_020709235_17445.

Channel-type facilitator
- Zinc [extracellular space] → Zinc [cytosol]. Cation Diffusion Facilitator (Cdf) Tcdb:2.A.4.2.3, encoded by CLOINNGCF_020709235_04595 or CLOINNGCF_020709235_10725 or CLOINNGCF_020709235_14670.